AGORA2 Escherichia coli TW07945: CoA synthesis
Organism: Escherichia coli TW07945
12 reactions and 11 genes.

- 3-methyl-2-oxobutanoate + H2O + 5,10-Methylenetetrahydrofolate -> 2-Dehydropantoate + 5,6,7,8-Tetrahydrofolate in the cytosol. 3-methyl-2-oxobutanoate hydroxymethyltransferase (EC 2.1.2.11), encoded by 1005516.3.251.peg.
- 2-Dehydropantoate + H+ + NADPH -> NADP+ + (R)-Pantoate in the cytosol. 2-dehydropantoate 2-reductase (EC 1.1.1.169), encoded by 1005516.3.566.peg.
- beta-alanine + ATP + (R)-Pantoate -> AMP + H+ + (R)-Pantothenate + Diphosphate in the cytosol. pantothenate synthase (EC 6.3.2.1), encoded by 1005516.3.250.peg.
- ATP + (R)-Pantothenate -> D-4-Phosphopantothenate + ADP + H+ in the cytosol. Pantothenate Kinase (EC 2.7.1.33), encoded by 1005516.3.4844_7.peg.
- D-4-Phosphopantothenate + ATP + L-cysteine -> N-((R)-4-Phosphopantothenoyl)-L-cysteine + AMP + H+ + Diphosphate in the cytosol. Phosphopantothenate-Cysteine Ligase (EC 6.3.2.-, 6.3.2.5), encoded by ECTW07945_RS04035.
- N-((R)-4-Phosphopantothenoyl)-L-cysteine + H+ -> CO2 + Pantetheine 4-phosphate in the cytosol. Phosphopantothenoylcysteine Decarboxylase (EC 4.1.1.36), encoded by 1005516.3.4434.peg.
- ATP + H+ + Pantetheine 4-phosphate -> Dephospho-CoA + Diphosphate in the cytosol. Phosphopantetheine Adenylyltransferase (Ec 2.7.7.3), encoded by 1005516.3.4429_15.peg.
- ATP + Dephospho-CoA -> ADP + CoA + H+ in the cytosol. Dephospho Coenzyme A Kinase (EC 2.7.1.24), encoded by 1005516.3.219_12.peg.
- ATP + pantetheine <-> ADP + H+ + Pantetheine 4-phosphate in the cytosol. ATP:Pantothenate 4-Phosphotransferase (EC 2.7.1.33), encoded by 1005516.3.4844_7.peg.
- D-4-Phosphopantothenate + CTP + L-cysteine -> N-((R)-4-Phosphopantothenoyl)-L-cysteine + CMP + H+ + Diphosphate in the cytosol. (R)-4-Phosphopantothenate:L-Cysteine Ligase Ec:6.3.2.5, encoded by 1005516.3.4434.peg.
- apoprotein + CoA -> acyl carrier protein + H+ + adenosine 3,5-bismonophosphate(4-) in the cytosol. acyl-carrier protein synthase (EC 2.7.8.7), encoded by ECTW07945_RS18695 or ECTW07945_RS09225.
- acyl carrier protein + H2O -> apoprotein + H+ + Pantetheine 4-phosphate in the cytosol. [acyl-carrier-protein] phosphodiesterase (EC 3.1.4.14), encoded by ECTW07945_RS22330.

Genes: ECTW07945_RS18695, ECTW07945_RS09225, ECTW07945_RS22330, 1005516.3.219_12.peg, 1005516.3.566.peg, 1005516.3.251.peg, 1005516.3.250.peg, 1005516.3.4844_7.peg, 1005516.3.4434.peg, ECTW07945_RS04035, 1005516.3.4429_15.peg